Pathway: Biosynthesis of amino acids - Haliscomenobacter hydrossis
KEGG pathway hhy01230
Organism: Haliscomenobacter hydrossis (Prokaryotes > Bacteria > Bacteroidota > Haliscomenobacter)
The steps and any description are KEGG's general ones. This genome's genes are matched to them by orthology.
Class: Pathway map

This map presents a modular architecture of the biosynthesis pathways of twenty amino acids, which may be viewed as consisting of the core part and its extensions. The core part is the KEGG module for conversion of three-carbon compounds from glyceraldehyde-3P to pyruvate, together with the pathways around serine and glycine. This KEGG module is the most conserved one in the KEGG MODULE database and is found in almost all the completely sequenced genomes. The extensions are the pathways containing the reaction modules RM001, RM033, RM032, and RM002 for biosynthesis of branched-chain amino acids (left) and basic amino acids (bottom), and the pathways for biosynthesis of histidine and aromatic amino acids (top right). It is interesting to note that the so-called essential amino acids that cannot be synthesized in human and other organisms generally appear in these extensions. Furthermore, the bottom extension of basic amino acids appears to be most divergent containing multiple pathways for lysine biosynthesis and multiple gene sets for arginine biosynthesis.

Valine/isoleucine biosynthesis, pyruvate => valine / 2-oxobutanoate => isoleucine (module M00019, complete in this genome):
1) Pyruvate => (S)-2-Acetolactate. (S)-2-Acetolactate + CO2 <=> 2 Pyruvate (R00226, EC 2.2.1.6). Catalysed by acetolactate synthase I/II/III large subunit: Halhy_6525; acetolactate synthase I/III small subunit: Halhy_6524.
2) (S)-2-Acetolactate <=> 3-Hydroxy-3-methyl-2-oxobutanoic acid (R05071, EC 1.1.1.86). Catalysed by ketol-acid reductoisomerase: Halhy_5960.
3) 3-Hydroxy-3-methyl-2-oxobutanoic acid => (R)-2,3-Dihydroxy-3-methylbutanoate. (R)-2,3-Dihydroxy-3-methylbutanoate + NADP+ <=> 3-Hydroxy-3-methyl-2-oxobutanoic acid + NADPH + H+ (R04440, EC 1.1.1.86). Catalysed by ketol-acid reductoisomerase: Halhy_5960.
Alternative to steps 2-3: (S)-2-Acetolactate => (R)-2,3-Dihydroxy-3-methylbutanoate. (R)-2,3-Dihydroxy-3-methylbutanoate + NADP+ <=> (S)-2-Acetolactate + NADPH + H+ (R04439, EC 1.1.1.86). Catalysed by ketol-acid reductoisomerase: Halhy_5960.
4) (R)-2,3-Dihydroxy-3-methylbutanoate => 3-Methyl-2-oxobutanoic acid. (R)-2,3-Dihydroxy-3-methylbutanoate <=> 3-Methyl-2-oxobutanoic acid + H2O (R04441, EC 4.2.1.9). Catalysed by dihydroxy-acid dehydratase: Halhy_6526.
5) 3-Methyl-2-oxobutanoic acid <=> L-Valine. L-Valine + 2-Oxoglutarate <=> 3-Methyl-2-oxobutanoic acid + L-Glutamate (R01214, EC 2.6.1.42). Catalysed by branched-chain amino acid aminotransferase: Halhy_5627, Halhy_6523.
6) New starting compound: 2-Oxobutanoate => (S)-2-Aceto-2-hydroxybutanoate. Pyruvate + 2-Oxobutanoate <=> (S)-2-Aceto-2-hydroxybutanoate + CO2 (R08648, EC 2.2.1.6). Catalysed by acetolactate synthase I/II/III large subunit: Halhy_6525; acetolactate synthase I/III small subunit: Halhy_6524.
7) (S)-2-Aceto-2-hydroxybutanoate <=> (R)-3-Hydroxy-3-methyl-2-oxopentanoate (R05069, EC 1.1.1.86). Catalysed by ketol-acid reductoisomerase: Halhy_5960.
8) (R)-3-Hydroxy-3-methyl-2-oxopentanoate => (R)-2,3-Dihydroxy-3-methylpentanoate. (R)-2,3-Dihydroxy-3-methylpentanoate + NADP+ <=> (R)-3-Hydroxy-3-methyl-2-oxopentanoate + NADPH + H+ (R05068, EC 1.1.1.86). Catalysed by ketol-acid reductoisomerase: Halhy_5960.
9) (R)-2,3-Dihydroxy-3-methylpentanoate => (S)-3-Methyl-2-oxopentanoic acid. (R)-2,3-Dihydroxy-3-methylpentanoate <=> (S)-3-Methyl-2-oxopentanoic acid + H2O (R05070, EC 4.2.1.9). Catalysed by dihydroxy-acid dehydratase: Halhy_6526.
10) (S)-3-Methyl-2-oxopentanoic acid <=> L-Isoleucine. L-Isoleucine + 2-Oxoglutarate <=> (S)-3-Methyl-2-oxopentanoic acid + L-Glutamate (R02199, EC 2.6.1.42). Catalysed by branched-chain amino acid aminotransferase: Halhy_5627, Halhy_6523.

Lysine biosynthesis, DAP aminotransferase pathway, aspartate => lysine (module M00527, complete in this genome):
1) L-Aspartate => 4-Phospho-L-aspartate. ATP + L-Aspartate <=> ADP + 4-Phospho-L-aspartate (R00480, EC 2.7.2.4). Catalysed by aspartate kinase: Halhy_4282, Halhy_6149; bifunctional aspartokinase / homoserine dehydrogenase 1: Halhy_2990.
2) 4-Phospho-L-aspartate => L-Aspartate 4-semialdehyde. L-Aspartate 4-semialdehyde + Orthophosphate + NADP+ <=> 4-Phospho-L-aspartate + NADPH + H+ (R02291, EC 1.2.1.11). Catalysed by aspartate-semialdehyde dehydrogenase: Halhy_1283.
3) L-Aspartate 4-semialdehyde => (2S,4S)-4-Hydroxy-2,3,4,5-tetrahydrodipicolinate. L-Aspartate 4-semialdehyde + Pyruvate <=> (2S,4S)-4-Hydroxy-2,3,4,5-tetrahydrodipicolinate + H2O (R10147, EC 4.3.3.7). Catalysed by 4-hydroxy-tetrahydrodipicolinate synthase: Halhy_3772.
4) (2S,4S)-4-Hydroxy-2,3,4,5-tetrahydrodipicolinate => 2,3,4,5-Tetrahydrodipicolinate. 2,3,4,5-Tetrahydrodipicolinate + NAD+ + H2O <=> (2S,4S)-4-Hydroxy-2,3,4,5-tetrahydrodipicolinate + NADH + H+ (R04198, EC 1.17.1.8). Catalysed by 4-hydroxy-tetrahydrodipicolinate reductase: Halhy_1092. Alternatively: 2,3,4,5-Tetrahydrodipicolinate + NADP+ + H2O <=> (2S,4S)-4-Hydroxy-2,3,4,5-tetrahydrodipicolinate + NADPH + H+ (R04199, EC 1.17.1.8). Catalysed by 4-hydroxy-tetrahydrodipicolinate reductase: Halhy_1092.
5) 2,3,4,5-Tetrahydrodipicolinate => LL-2,6-Diaminoheptanedioate. LL-2,6-Diaminoheptanedioate + 2-Oxoglutarate <=> 2,3,4,5-Tetrahydrodipicolinate + L-Glutamate + H2O (R07613, EC 2.6.1.83). Catalysed by LL-diaminopimelate aminotransferase: Halhy_0623.
6) LL-2,6-Diaminoheptanedioate <=> meso-2,6-Diaminoheptanedioate (R02735, EC 5.1.1.7). Catalysed by diaminopimelate epimerase: Halhy_1367.
7) meso-2,6-Diaminoheptanedioate => L-Lysine. meso-2,6-Diaminoheptanedioate <=> L-Lysine + CO2 (R00451, EC 4.1.1.20). Catalysed by diaminopimelate decarboxylase: Halhy_0086.

Histidine biosynthesis, PRPP => histidine (module M00026, complete in this genome):
1) 5-Phospho-alpha-D-ribose 1-diphosphate => 1-(5-Phospho-D-ribosyl)-ATP. 1-(5-Phospho-D-ribosyl)-ATP + Diphosphate <=> ATP + 5-Phospho-alpha-D-ribose 1-diphosphate (R01071, EC 2.4.2.17). Catalysed by ATP phosphoribosyltransferase: Halhy_3417.
2) 1-(5-Phospho-D-ribosyl)-ATP => Phosphoribosyl-AMP. 1-(5-Phospho-D-ribosyl)-ATP + H2O <=> Phosphoribosyl-AMP + Diphosphate (R04035, EC 3.6.1.31). Catalysed by phosphoribosyl-AMP cyclohydrolase / phosphoribosyl-ATP pyrophosphohydrolase: Halhy_3812.
3) Phosphoribosyl-AMP => 5-(5-Phospho-D-ribosylaminoformimino)-1-(5-phosphoribosyl)-imidazole-4-carboxamide. Phosphoribosyl-AMP + H2O <=> 5-(5-Phospho-D-ribosylaminoformimino)-1-(5-phosphoribosyl)-imidazole-4-carboxamide (R04037, EC 3.5.4.19). Catalysed by phosphoribosyl-AMP cyclohydrolase / phosphoribosyl-ATP pyrophosphohydrolase: Halhy_3812.
4) 5-(5-Phospho-D-ribosylaminoformimino)-1-(5-phosphoribosyl)-imidazole-4-carboxamide <=> N-(5'-Phospho-D-1'-ribulosylformimino)-5-amino-1-(5''-phospho-D-ribosyl)-4-imidazolecarboxamide (R04640, EC 5.3.1.16). Catalysed by phosphoribosylformimino-5-aminoimidazole carboxamide ribotide isomerase: Halhy_3422.
5) N-(5'-Phospho-D-1'-ribulosylformimino)-5-amino-1-(5''-phospho-D-ribosyl)-4-imidazolecarboxamide => D-erythro-1-(Imidazol-4-yl)glycerol 3-phosphate. N-(5'-Phospho-D-1'-ribulosylformimino)-5-amino-1-(5''-phospho-D-ribosyl)-4-imidazolecarboxamide + L-Glutamine <=> D-erythro-1-(Imidazol-4-yl)glycerol 3-phosphate + 1-(5'-Phosphoribosyl)-5-amino-4-imidazolecarboxamide + L-Glutamate (R04558, EC 4.3.2.10). Catalysed by imidazole glycerol-phosphate synthase subunit HisF: Halhy_3423; imidazole glycerol-phosphate synthase subunit HisH: Halhy_3421.
6) D-erythro-1-(Imidazol-4-yl)glycerol 3-phosphate => 3-(Imidazol-4-yl)-2-oxopropyl phosphate. D-erythro-1-(Imidazol-4-yl)glycerol 3-phosphate <=> 3-(Imidazol-4-yl)-2-oxopropyl phosphate + H2O (R03457, EC 4.2.1.19). Catalysed by imidazoleglycerol-phosphate dehydratase / histidinol-phosphatase: Halhy_3420.
7) 3-(Imidazol-4-yl)-2-oxopropyl phosphate => L-Histidinol phosphate. L-Histidinol phosphate + 2-Oxoglutarate <=> 3-(Imidazol-4-yl)-2-oxopropyl phosphate + L-Glutamate (R03243, EC 2.6.1.9). Catalysed by histidinol-phosphate aminotransferase: Halhy_3197, Halhy_3419, Halhy_5011.
8) L-Histidinol phosphate => L-Histidinol. L-Histidinol phosphate + H2O <=> L-Histidinol + Orthophosphate (R03013, EC 3.1.3.15). Catalysed by imidazoleglycerol-phosphate dehydratase / histidinol-phosphatase: Halhy_3420.
9) L-Histidinol => L-Histidinal. L-Histidinol + NAD+ <=> L-Histidinal + NADH + H+ (R03012, EC 1.1.1.23). Catalysed by histidinol dehydrogenase: Halhy_3418.
10) L-Histidinal => L-Histidine. L-Histidinal + H2O + NAD+ <=> L-Histidine + NADH + H+ (R01163, EC 1.1.1.23). Catalysed by histidinol dehydrogenase: Halhy_3418.

Tryptophan biosynthesis, chorismate => tryptophan (module M00023, complete in this genome):
1) Chorismate => Anthranilate. Chorismate + Ammonia <=> Anthranilate + Pyruvate + H2O (R00985, EC 4.1.3.27). Catalysed by anthranilate synthase component I: Halhy_4995; anthranilate synthase component II: Halhy_4994. Alternatively: Chorismate + L-Glutamine <=> Anthranilate + Pyruvate + L-Glutamate (R00986, EC 4.1.3.27). Catalysed by anthranilate synthase component I: Halhy_4995; anthranilate synthase component II: Halhy_4994.
2) Anthranilate => N-(5-Phospho-D-ribosyl)anthranilate. N-(5-Phospho-D-ribosyl)anthranilate + Diphosphate <=> Anthranilate + 5-Phospho-alpha-D-ribose 1-diphosphate (R01073, EC 2.4.2.18). Catalysed by anthranilate phosphoribosyltransferase: Halhy_4993.
3) N-(5-Phospho-D-ribosyl)anthranilate <=> 1-(2-Carboxyphenylamino)-1-deoxy-D-ribulose 5-phosphate (R03509, EC 5.3.1.24). Catalysed by phosphoribosylanthranilate isomerase: Halhy_1877, Halhy_4991.
4) 1-(2-Carboxyphenylamino)-1-deoxy-D-ribulose 5-phosphate => Indoleglycerol phosphate. 1-(2-Carboxyphenylamino)-1-deoxy-D-ribulose 5-phosphate <=> Indoleglycerol phosphate + CO2 + H2O (R03508, EC 4.1.1.48). Catalysed by indole-3-glycerol phosphate synthase: Halhy_4992.
5) Indoleglycerol phosphate => L-Tryptophan. L-Serine + Indoleglycerol phosphate <=> L-Tryptophan + D-Glyceraldehyde 3-phosphate + H2O (R02722, EC 4.2.1.20). Catalysed by tryptophan synthase alpha chain: Halhy_4989; tryptophan synthase beta chain: Halhy_4990; tryptophan synthase beta chain: Halhy_2938.

Glycolysis, core module involving three-carbon compounds (module M00002, complete in this genome):
1) Glycerone phosphate <=> D-Glyceraldehyde 3-phosphate. D-Glyceraldehyde 3-phosphate <=> Glycerone phosphate (R01015, EC 5.3.1.1). Catalysed by triosephosphate isomerase (TIM): Halhy_5239.
2) D-Glyceraldehyde 3-phosphate <=> 3-Phospho-D-glyceroyl phosphate. D-Glyceraldehyde 3-phosphate + Orthophosphate + NAD+ <=> 3-Phospho-D-glyceroyl phosphate + NADH + H+ (R01061, EC 1.2.1.12). Catalysed by glyceraldehyde 3-phosphate dehydrogenase (phosphorylating): Halhy_0662.
3) 3-Phospho-D-glyceroyl phosphate <=> 3-Phospho-D-glycerate. ATP + 3-Phospho-D-glycerate <=> ADP + 3-Phospho-D-glyceroyl phosphate (R01512, EC 2.7.2.3). Catalysed by phosphoglycerate kinase: Halhy_0661.
4) 3-Phospho-D-glycerate <=> 2-Phospho-D-glycerate. 2-Phospho-D-glycerate <=> 3-Phospho-D-glycerate (R01518, EC 5.4.2.12). Catalysed by 2,3-bisphosphoglycerate-independent phosphoglycerate mutase: Halhy_3509.
5) 2-Phospho-D-glycerate <=> Phosphoenolpyruvate. 2-Phospho-D-glycerate <=> Phosphoenolpyruvate + H2O (R00658, EC 4.2.1.11). Catalysed by enolase 1/2/3: Halhy_4777.
6) Phosphoenolpyruvate => Pyruvate. ATP + Pyruvate <=> ADP + Phosphoenolpyruvate (R00200, EC 2.7.1.40). Catalysed by pyruvate kinase: Halhy_3007, Halhy_5818.

Threonine biosynthesis, aspartate => homoserine => threonine (module M00018, complete in this genome):
1) L-Aspartate => 4-Phospho-L-aspartate. Reaction R00480 (Halhy_4282, Halhy_6149, Halhy_2990), as in step 1 of module M00527.
2) 4-Phospho-L-aspartate => L-Aspartate 4-semialdehyde. Reaction R02291 (Halhy_1283), as in step 2 of module M00527.
3) L-Aspartate 4-semialdehyde => L-Homoserine. L-Homoserine + NAD+ <=> L-Aspartate 4-semialdehyde + NADH + H+ (R01773, EC 1.1.1.3). Catalysed by bifunctional aspartokinase / homoserine dehydrogenase 1: Halhy_2990. Alternatively: L-Homoserine + NADP+ <=> L-Aspartate 4-semialdehyde + NADPH + H+ (R01775, EC 1.1.1.3). Catalysed by bifunctional aspartokinase / homoserine dehydrogenase 1: Halhy_2990.
4) L-Homoserine => O-Phospho-L-homoserine. ATP + L-Homoserine <=> ADP + O-Phospho-L-homoserine (R01771, EC 2.7.1.39). Catalysed by homoserine kinase: Halhy_2991.
5) O-Phospho-L-homoserine => L-Threonine. O-Phospho-L-homoserine + H2O <=> L-Threonine + Orthophosphate (R01466, EC 4.2.3.1). Catalysed by threonine synthase: Halhy_2992.

Pentose phosphate pathway, non-oxidative phase, fructose-6P => ribose-5P (module M00007, complete in this genome):
1) D-Fructose 6-phosphate + D-Glyceraldehyde 3-phosphate <=> D-Erythrose 4-phosphate + D-Xylulose 5-phosphate (R01067, EC 2.2.1.1). Catalysed by transketolase: Halhy_0337.
2) D-Erythrose 4-phosphate + D-Fructose 6-phosphate <=> Sedoheptulose 7-phosphate + D-Glyceraldehyde 3-phosphate. Sedoheptulose 7-phosphate + D-Glyceraldehyde 3-phosphate <=> D-Erythrose 4-phosphate + D-Fructose 6-phosphate (R08575, EC 2.2.1.2). Catalysed by transaldolase: Halhy_0294.
3) Sedoheptulose 7-phosphate + D-Glyceraldehyde 3-phosphate <=> D-Ribose 5-phosphate + D-Xylulose 5-phosphate (R01641, EC 2.2.1.1). Catalysed by transketolase: Halhy_0337.
4) D-Xylulose 5-phosphate <=> D-Ribulose 5-phosphate. D-Ribulose 5-phosphate <=> D-Xylulose 5-phosphate (R01529, EC 5.1.3.1). Catalysed by ribulose-phosphate 3-epimerase: Halhy_1842.
5) D-Ribulose 5-phosphate <=> D-Ribose 5-phosphate. D-Ribose 5-phosphate <=> D-Ribulose 5-phosphate (R01056, EC 5.3.1.6). Catalysed by ribose 5-phosphate isomerase B: Halhy_2653, Halhy_3049.

Isoleucine biosynthesis, pyruvate => 2-oxobutanoate (module M00535, complete in this genome):
1) Pyruvate => (R)-2-Methylmalate. Acetyl-CoA + Pyruvate + H2O <=> (R)-2-Methylmalate + CoA (R07399, EC 2.3.3.21). Catalysed by (R)-citramalate synthase: Halhy_2015.
2) (R)-2-Methylmalate => 2-Methylmaleate. (R)-2-Methylmalate <=> 2-Methylmaleate + H2O (R03896, EC 4.2.1.35). Catalysed by 3-isopropylmalate/(R)-2-methylmalate dehydratase large subunit: Halhy_2013; 3-isopropylmalate/(R)-2-methylmalate dehydratase small subunit: Halhy_2014.
3) 2-Methylmaleate => D-erythro-3-Methylmalate. 2-Methylmaleate + H2O <=> D-erythro-3-Methylmalate (R03898, EC 4.2.1.35). Catalysed by 3-isopropylmalate/(R)-2-methylmalate dehydratase large subunit: Halhy_2013; 3-isopropylmalate/(R)-2-methylmalate dehydratase small subunit: Halhy_2014.
4) D-erythro-3-Methylmalate => 2-Oxobutanoate. 2-Oxobutanoate + CO2 + NADH + H+ <=> D-erythro-3-Methylmalate + NAD+ (R00994, EC 1.1.1.85). Catalysed by 3-isopropylmalate dehydrogenase: Halhy_2016, Halhy_5951.

Citrate cycle, first carbon oxidation, oxaloacetate => 2-oxoglutarate (module M00010, complete in this genome):
1) Oxaloacetate + Acetyl-CoA => Citrate. Citrate + CoA <=> Acetyl-CoA + H2O + Oxaloacetate (R00351, EC 2.3.3.1). Catalysed by citrate synthase: Halhy_1999.
2) Citrate => Isocitrate. Citrate <=> cis-Aconitate + H2O (R01325, EC 4.2.1.3). Catalysed by aconitate hydratase: Halhy_2507. Then: Isocitrate <=> cis-Aconitate + H2O (R01900, EC 4.2.1.3). Catalysed by aconitate hydratase: Halhy_2507. Alternatively: Citrate <=> Isocitrate (R01324, EC 4.2.1.3). Catalysed by aconitate hydratase: Halhy_2507.
3) Isocitrate => 2-Oxoglutarate. Isocitrate + NADP+ <=> Oxalosuccinate + NADPH + H+ (R01899, EC 1.1.1.42). Catalysed by isocitrate dehydrogenase: Halhy_6126, Halhy_6516. Then: Oxalosuccinate <=> 2-Oxoglutarate + CO2 (R00268, EC 1.1.1.42). Catalysed by isocitrate dehydrogenase: Halhy_6126, Halhy_6516. Alternatively: Isocitrate + NADP+ <=> 2-Oxoglutarate + CO2 + NADPH + H+ (R00267, EC 1.1.1.42). Catalysed by isocitrate dehydrogenase: Halhy_6126, Halhy_6516.

Proline biosynthesis, glutamate => proline (module M00015, complete in this genome):
1) L-Glutamate => L-Glutamyl 5-phosphate. ATP + L-Glutamate <=> ADP + L-Glutamyl 5-phosphate (R00239, EC 2.7.2.11). Catalysed by glutamate 5-kinase: Halhy_3278.
2) L-Glutamyl 5-phosphate => L-Glutamate 5-semialdehyde. L-Glutamate 5-semialdehyde + Orthophosphate + NADP+ <=> L-Glutamyl 5-phosphate + NADPH + H+ (R03313, EC 1.2.1.41). Catalysed by glutamate-5-semialdehyde dehydrogenase: Halhy_1886.
3) L-Glutamate 5-semialdehyde => (S)-1-Pyrroline-5-carboxylate. L-Glutamate 5-semialdehyde <=> (S)-1-Pyrroline-5-carboxylate + H2O (R03314). Non-enzymatic.
4) (S)-1-Pyrroline-5-carboxylate => L-Proline. L-Proline + NADP+ <=> (S)-1-Pyrroline-5-carboxylate + NADPH + H+ (R01251, EC 1.5.1.2). Catalysed by pyrroline-5-carboxylate reductase: Halhy_5049.

Cysteine biosynthesis, homocysteine + serine => cysteine (module M00338, complete in this genome):
1) L-Serine + L-Homocysteine => L-Cystathionine. L-Serine + L-Homocysteine <=> L-Cystathionine + H2O (R01290, EC 4.2.1.22). Catalysed by cystathionine beta-synthase: Halhy_1607, Halhy_6320.
2) L-Cystathionine => L-Cysteine. L-Cystathionine + H2O <=> L-Cysteine + Ammonia + 2-Oxobutanoate (R01001, EC 4.4.1.1). Catalysed by cystathionine gamma-lyase: Halhy_4317.

Lysine biosynthesis, succinyl-DAP pathway, aspartate => lysine (module M00016, partly present):
1) L-Aspartate => 4-Phospho-L-aspartate. Reaction R00480 (Halhy_4282, Halhy_6149, Halhy_2990), as in step 1 of module M00527.
2) 4-Phospho-L-aspartate => L-Aspartate 4-semialdehyde. Reaction R02291 (Halhy_1283), as in step 2 of module M00527.
3) L-Aspartate 4-semialdehyde => (2S,4S)-4-Hydroxy-2,3,4,5-tetrahydrodipicolinate. Reaction R10147 (Halhy_3772), as in step 3 of module M00527.
4) (2S,4S)-4-Hydroxy-2,3,4,5-tetrahydrodipicolinate => 2,3,4,5-Tetrahydrodipicolinate. Reaction R04198 (Halhy_1092), as in step 4 of module M00527. Alternatively: Reaction R04199 (Halhy_1092), as in step 4 of module M00527.
5) 2,3,4,5-Tetrahydrodipicolinate => N-Succinyl-2-L-amino-6-oxoheptanedioate. Succinyl-CoA + 2,3,4,5-Tetrahydrodipicolinate + H2O <=> CoA + N-Succinyl-2-L-amino-6-oxoheptanedioate (R04365, EC 2.3.1.117). Catalysed by 2,3,4,5-tetrahydropyridine-2,6-dicarboxylate N-succinyltransferase: Halhy_2962.
6) N-Succinyl-2-L-amino-6-oxoheptanedioate => N-Succinyl-LL-2,6-diaminoheptanedioate. N-Succinyl-LL-2,6-diaminoheptanedioate + 2-Oxoglutarate <=> N-Succinyl-2-L-amino-6-oxoheptanedioate + L-Glutamate (R04475, EC 2.6.1.17). Catalysed by acetylornithine/N-succinyldiaminopimelate aminotransferase: Halhy_4193.
7) N-Succinyl-LL-2,6-diaminoheptanedioate => LL-2,6-Diaminoheptanedioate. Reaction R02734. No gene is listed for this step.
8) LL-2,6-Diaminoheptanedioate => meso-2,6-Diaminoheptanedioate. Reaction R02735 (Halhy_1367), as in step 6 of module M00527.
9) meso-2,6-Diaminoheptanedioate => L-Lysine. Reaction R00451 (Halhy_0086), as in step 7 of module M00527.

Methionine biosynthesis, aspartate => homoserine => methionine (module M00017, partly present):
1) L-Aspartate => 4-Phospho-L-aspartate. Reaction R00480 (Halhy_4282, Halhy_6149, Halhy_2990), as in step 1 of module M00527.
2) 4-Phospho-L-aspartate => L-Aspartate 4-semialdehyde. Reaction R02291 (Halhy_1283), as in step 2 of module M00527.
3) L-Aspartate 4-semialdehyde => L-Homoserine. Reaction R01773 (Halhy_2990), as in step 3 of module M00018. Alternatively: Reaction R01775 (Halhy_2990), as in step 3 of module M00018.
4) L-Homoserine => O-Succinyl-L-homoserine. Succinyl-CoA + L-Homoserine <=> CoA + O-Succinyl-L-homoserine (R01777, EC 2.3.1.46). Catalysed by homoserine O-acetyltransferase/O-succinyltransferase: Halhy_5551.
5) O-Succinyl-L-homoserine => L-Cystathionine. O-Succinyl-L-homoserine + L-Cysteine <=> L-Cystathionine + Succinate (R03260, EC 2.5.1.48). Catalysed by cystathionine gamma-synthase: Halhy_5428.
6) From the product of step 3: L-Homoserine => O-Phospho-L-homoserine. Reaction R01771 (Halhy_2991), as in step 4 of module M00018.
7) O-Phospho-L-homoserine => L-Cystathionine. Reaction R13363. No gene is listed for this step.
8) L-Cystathionine => L-Homocysteine. Reaction R01286. No gene is listed for this step.
9) L-Homocysteine => L-Methionine. 5-Methyltetrahydrofolate + L-Homocysteine <=> Tetrahydrofolate + L-Methionine (R00946, EC 2.1.1.13). Catalysed by 5-methyltetrahydrofolate--homocysteine methyltransferase: Halhy_2098. Alternatively: 5-Methyltetrahydropteroyltri-L-glutamate + L-Homocysteine <=> Tetrahydropteroyltri-L-glutamate + L-Methionine (R04405, EC 2.1.1.14). Catalysed by 5-methyltetrahydropteroyltriglutamate--homocysteine methyltransferase: Halhy_4313.

Arginine biosynthesis, glutamate => acetylcitrulline => arginine (module M00845, partly present):
1) L-Glutamate => N-Acetyl-L-glutamate. Reaction R00259. No gene is listed for this step.
2) N-Acetyl-L-glutamate => N-Acetyl-L-glutamate 5-phosphate. ATP + N-Acetyl-L-glutamate <=> ADP + N-Acetyl-L-glutamate 5-phosphate (R02649, EC 2.7.2.8). Catalysed by acetylglutamate kinase: Halhy_2042.
3) N-Acetyl-L-glutamate 5-phosphate => N-Acetyl-L-glutamate 5-semialdehyde. N-Acetyl-L-glutamate 5-semialdehyde + Orthophosphate + NADP+ <=> N-Acetyl-L-glutamate 5-phosphate + NADPH + H+ (R03443, EC 1.2.1.38). Catalysed by N-acetyl-gamma-glutamyl-phosphate reductase: Halhy_4192.
4) N-Acetyl-L-glutamate 5-semialdehyde => N-Acetylornithine. N-Acetylornithine + 2-Oxoglutarate <=> N-Acetyl-L-glutamate 5-semialdehyde + L-Glutamate (R02283, EC 2.6.1.11). Catalysed by acetylornithine/N-succinyldiaminopimelate aminotransferase: Halhy_4193.
5) N-Acetylornithine + Carbamoyl phosphate => N-Acetyl-L-citrulline. Reaction R07245. No gene is listed for this step.
6) N-Acetyl-L-citrulline => L-Citrulline. N-Acetyl-L-citrulline + H2O <=> Acetate + L-Citrulline (R09107, EC 3.5.1.16). Catalysed by acetylornithine deacetylase: Halhy_2041.
7) L-Citrulline + L-Aspartate => N-(L-Arginino)succinate. ATP + L-Citrulline + L-Aspartate <=> AMP + Diphosphate + N-(L-Arginino)succinate (R01954, EC 6.3.4.5). Catalysed by argininosuccinate synthase: Halhy_4191.
8) N-(L-Arginino)succinate => L-Arginine + Fumarate. N-(L-Arginino)succinate <=> Fumarate + L-Arginine (R01086, EC 4.3.2.1). Catalysed by argininosuccinate lyase: Halhy_2040.

Shikimate pathway, phosphoenolpyruvate + erythrose-4P => chorismate (module M00022, partly present):
1) Phosphoenolpyruvate + D-Erythrose 4-phosphate => 2-Dehydro-3-deoxy-D-arabino-heptonate 7-phosphate. Reaction R01826. No gene is listed for this step.
2) 2-Dehydro-3-deoxy-D-arabino-heptonate 7-phosphate => 3-Dehydroquinate. 2-Dehydro-3-deoxy-D-arabino-heptonate 7-phosphate <=> 3-Dehydroquinate + Orthophosphate (R03083, EC 4.2.3.4). Catalysed by 3-dehydroquinate synthase: Halhy_3620.
3) 3-Dehydroquinate => 3-Dehydroshikimate. 3-Dehydroquinate <=> 3-Dehydroshikimate + H2O (R03084, EC 4.2.1.10). Catalysed by 3-dehydroquinate dehydratase II: Halhy_2770.
4) 3-Dehydroshikimate => Shikimate. Reaction R02413. No gene is listed for this step.
5) Shikimate => Shikimate 3-phosphate. ATP + Shikimate <=> ADP + Shikimate 3-phosphate (R02412, EC 2.7.1.71). Catalysed by shikimate kinase: Halhy_5946.
6) Shikimate 3-phosphate => 5-O-(1-Carboxyvinyl)-3-phosphoshikimate. Phosphoenolpyruvate + Shikimate 3-phosphate <=> Orthophosphate + 5-O-(1-Carboxyvinyl)-3-phosphoshikimate (R03460, EC 2.5.1.19). Catalysed by 3-phosphoshikimate 1-carboxyvinyltransferase: Halhy_3795.
7) 5-O-(1-Carboxyvinyl)-3-phosphoshikimate => Chorismate. 5-O-(1-Carboxyvinyl)-3-phosphoshikimate <=> Chorismate + Orthophosphate (R01714, EC 4.2.3.5). Catalysed by chorismate synthase: Halhy_5525.

Phenylalanine biosynthesis, chorismate => phenylpyruvate => phenylalanine (module M00024, partly present):
1) Chorismate <=> Prephenate (R01715, EC 5.4.99.5). Catalysed by chorismate mutase: Halhy_0625.
2) Prephenate => Phenylpyruvate. Prephenate <=> Phenylpyruvate + H2O + CO2 (R01373, EC 4.2.1.51). Catalysed by prephenate dehydratase: Halhy_0622.
3) Phenylpyruvate => L-Phenylalanine. L-Phenylalanine + 2-Oxoglutarate <=> Phenylpyruvate + L-Glutamate (R00694, EC 2.6.1.1, 2.6.1.9). Catalysed by aspartate aminotransferase: Halhy_0199, Halhy_6152; histidinol-phosphate aminotransferase: Halhy_3197, Halhy_3419, Halhy_5011.

Tyrosine biosynthesis, chorismate => HPP => tyrosine (module M00025, partly present):
1) Chorismate => Prephenate. Reaction R01715 (Halhy_0625), as in step 1 of module M00024.
2) Prephenate => 3-(4-Hydroxyphenyl)pyruvate. Prephenate + NAD+ <=> 3-(4-Hydroxyphenyl)pyruvate + CO2 + NADH + H+ (R01728, EC 1.3.1.12). Catalysed by prephenate dehydrogenase: Halhy_0624.
3) 3-(4-Hydroxyphenyl)pyruvate => L-Tyrosine. L-Tyrosine + 2-Oxoglutarate <=> 3-(4-Hydroxyphenyl)pyruvate + L-Glutamate (R00734, EC 2.6.1.1, 2.6.1.9). Catalysed by aspartate aminotransferase: Halhy_0199, Halhy_6152; histidinol-phosphate aminotransferase: Halhy_3197, Halhy_3419, Halhy_5011.

Serine biosynthesis, glycerate-3P => serine (module M00020, partly present):
1) 3-Phospho-D-glycerate <=> 3-Phosphonooxypyruvate. 3-Phospho-D-glycerate + NAD+ <=> 3-Phosphonooxypyruvate + NADH + H+ (R01513, EC 1.1.1.95). Catalysed by D-3-phosphoglycerate dehydrogenase / 2-oxoglutarate reductase: Halhy_2205, Halhy_3615, Halhy_5552.
2) 3-Phosphonooxypyruvate <=> O-Phospho-L-serine. O-Phospho-L-serine + 2-Oxoglutarate <=> 3-Phosphonooxypyruvate + L-Glutamate (R04173, EC 2.6.1.52). Catalysed by phosphoserine aminotransferase: Halhy_3493, Halhy_6497.
3) O-Phospho-L-serine => L-Serine. Reaction R00582. No gene is listed for this step.

Formaldehyde assimilation, ribulose monophosphate pathway (module M00345, partly present):
1) D-Ribulose 5-phosphate + Formaldehyde <=> D-arabino-Hex-3-ulose 6-phosphate. Reaction R05338. No gene is listed for this step.
2) D-arabino-Hex-3-ulose 6-phosphate <=> D-Fructose 6-phosphate. Reaction R05339. No gene is listed for this step.
3) D-Fructose 6-phosphate <=> D-Fructose 1,6-bisphosphate. ATP + D-Fructose 6-phosphate <=> ADP + D-Fructose 1,6-bisphosphate (R00756, EC 2.7.1.11). Catalysed by 6-phosphofructokinase 1: Halhy_0075, Halhy_2810.
4) D-Fructose 1,6-bisphosphate <=> D-Glyceraldehyde 3-phosphate. D-Fructose 1,6-bisphosphate <=> Glycerone phosphate + D-Glyceraldehyde 3-phosphate (R01068, EC 4.1.2.13). Catalysed by fructose-bisphosphate aldolase, class II: Halhy_5185, Halhy_5881.

Further reactions:
L-Methionine => S-Adenosyl-L-methionine. Orthophosphate + Diphosphate + S-Adenosyl-L-methionine <=> ATP + L-Methionine + H2O (R00177, EC 2.5.1.6). Catalysed by S-adenosylmethionine synthetase: Halhy_4474.
N-Acetylornithine => L-Ornithine. N-Acetylornithine + H2O <=> Acetate + L-Ornithine (R00669, EC 3.5.1.16). Catalysed by acetylornithine deacetylase: Halhy_2041.
L-Arogenate => L-Phenylalanine. L-Arogenate <=> L-Phenylalanine + H2O + CO2 (R00691, EC 4.2.1.51). Catalysed by prephenate dehydratase: Halhy_0622.
L-Serine => O-Acetyl-L-serine. L-Serine + Acetyl-CoA <=> O-Acetyl-L-serine + CoA (R00586, EC 2.3.1.30). Catalysed by serine O-acetyltransferase: Halhy_2423.
D-Ribose 5-phosphate => 5-Phospho-alpha-D-ribose 1-diphosphate. ATP + D-Ribose 5-phosphate <=> AMP + 5-Phospho-alpha-D-ribose 1-diphosphate (R01049, EC 2.7.6.1). Catalysed by ribose-phosphate pyrophosphokinase: Halhy_4165.
Pyruvate => Oxaloacetate. ATP + Pyruvate + HCO3- <=> ADP + Orthophosphate + Oxaloacetate (R00344, EC 6.4.1.1). Catalysed by pyruvate carboxylase: Halhy_1567.
3-Methyl-2-oxobutanoic acid => alpha-Isopropylmalate. alpha-Isopropylmalate + CoA <=> Acetyl-CoA + 3-Methyl-2-oxobutanoic acid + H2O (R01213, EC 2.3.3.13). Catalysed by 2-isopropylmalate synthase: Halhy_5952.
alpha-Isopropylmalate => (2R,3S)-3-Isopropylmalate. (2R,3S)-3-Isopropylmalate <=> alpha-Isopropylmalate (R10170, EC 4.2.1.33). Catalysed by 3-isopropylmalate/(R)-2-methylmalate dehydratase large subunit: Halhy_2013; 3-isopropylmalate/(R)-2-methylmalate dehydratase small subunit: Halhy_2014.
(2R,3S)-3-Isopropylmalate => 4-Methyl-2-oxopentanoate. (2R,3S)-3-Isopropylmalate + NAD+ <=> 4-Methyl-2-oxopentanoate + CO2 + NADH + H+ (R10052, EC 1.1.1.85). Catalysed by 3-isopropylmalate dehydrogenase: Halhy_2016, Halhy_5951.
L-Aspartate <=> Oxaloacetate. L-Aspartate + 2-Oxoglutarate <=> Oxaloacetate + L-Glutamate (R00355, EC 2.6.1.1). Catalysed by aspartate aminotransferase: Halhy_0199, Halhy_6152.
L-Aspartate => L-Asparagine. ATP + L-Aspartate + L-Glutamine + H2O <=> AMP + Diphosphate + L-Asparagine + L-Glutamate (R00578, EC 6.3.5.4). Catalysed by asparagine synthase (glutamine-hydrolysing): Halhy_0374, Halhy_2892, Halhy_5440.
L-Glutamate => L-Glutamine. ATP + L-Glutamate + Ammonia <=> ADP + Orthophosphate + L-Glutamine (R00253, EC 6.3.1.2). Catalysed by glutamine synthetase: Halhy_0403, Halhy_4849.
L-Glutamine => L-Glutamate. 2 L-Glutamate + NADP+ <=> L-Glutamine + 2-Oxoglutarate + NADPH + H+ (R00114, EC 1.4.1.13). Catalysed by glutamate synthase (NADPH) large chain: Halhy_1183; glutamate synthase (NADPH) small chain: Halhy_1182.
L-Threonine <=> Glycine. L-Threonine <=> Glycine + Acetaldehyde (R00751, EC 4.1.2.48). Catalysed by threonine aldolase: Halhy_1375.
Glycine <=> L-Serine. 5,10-Methylenetetrahydrofolate + Glycine + H2O <=> Tetrahydrofolate + L-Serine (R00945, EC 2.1.2.1). Catalysed by glycine hydroxymethyltransferase: Halhy_2715.
L-Serine => Pyruvate. L-Serine <=> Pyruvate + Ammonia (R00220, EC 4.3.1.17). Catalysed by L-serine dehydratase: Halhy_0880, Halhy_3951.
(S)-1-Pyrroline-5-carboxylate => L-Proline. L-Proline + NAD+ <=> (S)-1-Pyrroline-5-carboxylate + NADH + H+ (R01248, EC 1.5.1.2). Catalysed by pyrroline-5-carboxylate reductase: Halhy_5049.
O-Acetyl-L-serine => S-Sulfo-L-cysteine. O-Acetyl-L-serine + Thiosulfate <=> S-Sulfo-L-cysteine + Acetate (R03132, EC 2.5.1.144). Catalysed by S-sulfo-L-cysteine synthase (O-acetyl-L-serine-dependent): Halhy_2422.
L-Histidinol => L-Histidine. L-Histidinol + 2 NAD+ + H2O <=> L-Histidine + 2 NADH + 2 H+ (R01158, EC 1.1.1.23). Catalysed by histidinol dehydrogenase: Halhy_3418.
L-Leucine <=> 4-Methyl-2-oxopentanoate. L-Leucine + 2-Oxoglutarate <=> 4-Methyl-2-oxopentanoate + L-Glutamate (R01090, EC 2.6.1.42). Catalysed by branched-chain amino acid aminotransferase: Halhy_5627, Halhy_6523.

Modules complete in this genome:
Lysine biosynthesis, DAP aminotransferase pathway, aspartate => lysine (M00527)
Valine/isoleucine biosynthesis, pyruvate => valine / 2-oxobutanoate => isoleucine (M00019)
Tryptophan biosynthesis, chorismate => tryptophan (M00023)
Histidine biosynthesis, PRPP => histidine (M00026)
Cysteine biosynthesis, homocysteine + serine => cysteine (M00338)
Citrate cycle, first carbon oxidation, oxaloacetate => 2-oxoglutarate (M00010)
Glycolysis, core module involving three-carbon compounds (M00002)
PRPP biosynthesis, ribose-5P => PRPP (M00005)
Pentose phosphate pathway, non-oxidative phase, fructose-6P => ribose-5P (M00007)
Proline biosynthesis, glutamate => proline (M00015)
Threonine biosynthesis, aspartate => homoserine => threonine (M00018)
Isoleucine biosynthesis, pyruvate => 2-oxobutanoate (M00535)
Leucine biosynthesis, 2-oxoisovalerate => 2-oxoisocaproate (M00432)
